Pathway: Cysteine and methionine metabolism - Diaphorobacter sp. MNS-0
KEGG pathway dim00270
Organism: Diaphorobacter sp. MNS-0 (Prokaryotes > Bacteria > Betaproteobacteria > Diaphorobacter)
Projected from a reference pathway through KEGG orthologs, so not all of it need apply to this organism.
Only part of this genome's gene assignments is listed here.
Class: Metabolism > Amino acid metabolism

Cysteine and methionine are sulfur-containing amino acids. Cysteine is synthesized from serine through different pathways in different organism groups. In bacteria and plants, cysteine is converted from serine (via acetylserine) by transfer of hydrogen sulfide. In animals, methionine-derived homocysteine is used as sulfur source and its condensation product with serine (cystathionine) is converted to cysteine. Cysteine is metabolized to pyruvate in multiple routes. Methionine is an essential amino acid, which animals cannot synthesize. In bacteria and plants, methionine is synthesized from aspartate. S-Adenosylmethionine (SAM), synthesized from methionine and ATP, is a methyl group donor in many important transfer reactions including DNA methylation for regulation of gene expression. SAM may also be used to regenerate methionine in the methionine salvage pathway.

## Methionine degradation (module M00035, partly present)
(1) L-Methionine => S-Adenosyl-L-methionine. Orthophosphate + Diphosphate + S-Adenosyl-L-methionine <=> ATP + L-Methionine + H2O (R00177, EC 2.5.1.6). Catalysed by S-adenosylmethionine synthetase: metK (K2L43_03735).
(2) S-Adenosyl-L-methionine => S-Adenosyl-L-homocysteine. S-Adenosyl-L-methionine + DNA cytosine <=> S-Adenosyl-L-homocysteine + 5-Methylcytosine in DNA (R04858, EC 2.1.1.37). Catalysed by DNA (cytosine-5)-methyltransferase 1: K2L43_01345.
(3) S-Adenosyl-L-homocysteine => L-Homocysteine. S-Adenosyl-L-homocysteine + H2O <=> Adenosine + L-Homocysteine (R00192, EC 3.13.2.1). Catalysed by adenosylhomocysteinase: ahcY (K2L43_03310).
(4) L-Serine + L-Homocysteine => L-Cystathionine. Reaction R01290.

## Further reactions
S-Adenosyl-L-methionine => S-Adenosylmethioninamine. S-Adenosyl-L-methionine + H+ <=> S-Adenosylmethioninamine + CO2 (R00178, EC 4.1.1.50). Catalysed by S-adenosylmethionine decarboxylase: speD (K2L43_03900).
S-Adenosylmethioninamine => 5'-Methylthioadenosine. S-Adenosylmethioninamine + Putrescine <=> 5'-Methylthioadenosine + Spermidine (R01920, EC 2.5.1.16). Catalysed by spermidine synthase: speE (K2L43_03895).
5'-Methylthioadenosine => S-Methyl-5-thio-D-ribose 1-phosphate. 5'-Methylthioadenosine + Orthophosphate <=> Adenine + S-Methyl-5-thio-D-ribose 1-phosphate (R01402, EC 2.4.2.28). Catalysed by purine-nucleoside/S-methyl-5'-thioadenosine phosphorylase / adenosine deaminase: pgeF (K2L43_09270).
4-Phospho-L-aspartate => L-Aspartate 4-semialdehyde. L-Aspartate 4-semialdehyde + Orthophosphate + NADP+ <=> 4-Phospho-L-aspartate + NADPH + H+ (R02291, EC 1.2.1.11). Catalysed by aspartate-semialdehyde dehydrogenase: asd (K2L43_13840).
L-Homoserine <=> O-Succinyl-L-homoserine. Succinyl-CoA + L-Homoserine <=> CoA + O-Succinyl-L-homoserine (R01777, EC 2.3.1.46). Catalysed by homoserine O-acetyltransferase/O-succinyltransferase: K2L43_18410.
L-Homocysteine => L-Methionine. 5-Methyltetrahydropteroyltri-L-glutamate + L-Homocysteine <=> Tetrahydropteroyltri-L-glutamate + L-Methionine (R04405, EC 2.1.1.14). Catalysed by 5-methyltetrahydropteroyltriglutamate--homocysteine methyltransferase: metE (K2L43_11435).
L-Serine <=> O-Acetyl-L-serine. L-Serine + Acetyl-CoA <=> O-Acetyl-L-serine + CoA (R00586, EC 2.3.1.30). Catalysed by serine O-acetyltransferase: cysE (K2L43_05380).
L-Homoserine => O-Acetyl-L-homoserine. Acetyl-CoA + L-Homoserine <=> CoA + O-Acetyl-L-homoserine (R01776, EC 2.3.1.31). Catalysed by homoserine O-acetyltransferase/O-succinyltransferase: K2L43_18410.
(S)-2-Aminobutanoate => gamma-L-Glutamyl-L-2-aminobutyrate. ATP + L-Glutamate + (S)-2-Aminobutanoate <=> ADP + Orthophosphate + gamma-L-Glutamyl-L-2-aminobutyrate (R10993, EC 6.3.2.2). Catalysed by glutamate---cysteine ligase: gshA (K2L43_07620), gshA (K2L43_17300).
Mercaptopyruvate => Pyruvate. Mercaptopyruvate + Thioredoxin <=> Hydrogen sulfide + Pyruvate + Thioredoxin disulfide (R03105, EC 2.8.1.2). Catalysed by thiosulfate/3-mercaptopyruvate sulfurtransferase: K2L43_05310.
O-Phospho-L-serine <=> 3-Phosphonooxypyruvate. O-Phospho-L-serine + 2-Oxoglutarate <=> 3-Phosphonooxypyruvate + L-Glutamate (R04173, EC 2.6.1.52). Catalysed by phosphoserine aminotransferase: serC (K2L43_07905).
3-Phosphonooxypyruvate <=> 3-Phospho-D-glycerate. 3-Phospho-D-glycerate + NAD+ <=> 3-Phosphonooxypyruvate + NADH + H+ (R01513, EC 1.1.1.95). Catalysed by D-3-phosphoglycerate dehydrogenase / 2-oxoglutarate reductase: K2L43_10070.
O-Acetyl-L-serine => S-Sulfo-L-cysteine. O-Acetyl-L-serine + Thiosulfate <=> S-Sulfo-L-cysteine + Acetate (R03132, EC 2.5.1.144). Catalysed by S-sulfo-L-cysteine synthase (O-acetyl-L-serine-dependent): cysM (K2L43_12425).

## Modules complete in this genome
Cysteine biosynthesis, serine => cysteine (M00021)
